A KEGG organism pathway
Organism: Salmonella enterica subsp. enterica serovar Typhimurium T000240 (Prokaryotes > Bacteria > Enterobacteria > Salmonella)
Projected from a reference pathway through KEGG orthologs, so not all of it need apply to this organism.

## Genes
- rplA (STMDT12_C42860): large subunit ribosomal protein L1 [K02863]
- rplJ (STMDT12_C42870): large subunit ribosomal protein L10 [K02864]
- rplK (STMDT12_C42850): large subunit ribosomal protein L11 [K02867]
- rplM (STMDT12_C34030): large subunit ribosomal protein L13 [K02871]
- rplN (STMDT12_C34840): large subunit ribosomal protein L14 [K02874]
- rplO (STMDT12_C34750): large subunit ribosomal protein L15 [K02876]
- rplP (STMDT12_C34870): large subunit ribosomal protein L16 [K02878]
- rplQ (STMDT12_C34680): large subunit ribosomal protein L17 [K02879]
- rplR (STMDT12_C34780): large subunit ribosomal protein L18 [K02881]
- rplS (STMDT12_C27270): large subunit ribosomal protein L19 [K02884]
- rplB (STMDT12_C34910): large subunit ribosomal protein L2 [K02886]
- rplT (STMDT12_C13520): large subunit ribosomal protein L20 [K02887]
- rplU (STMDT12_C33620): large subunit ribosomal protein L21 [K02888]
- rplV (STMDT12_C34890): large subunit ribosomal protein L22 [K02890]
- rplW (STMDT12_C34920): large subunit ribosomal protein L23 [K02892]
- rplX (STMDT12_C34830): large subunit ribosomal protein L24 [K02895]
- rplY (STMDT12_C22450): large subunit ribosomal protein L25 [K02897]
- rpmA (STMDT12_C33610): large subunit ribosomal protein L27 [K02899]
- rpmB (STMDT12_C37850): large subunit ribosomal protein L28 [K02902]
- rpmC (STMDT12_C34860): large subunit ribosomal protein L29 [K02904]
- rplC (STMDT12_C34940): large subunit ribosomal protein L3 [K02906]
- rpmD (STMDT12_C34760): large subunit ribosomal protein L30 [K02907]
- rpmF (STMDT12_C12100): large subunit ribosomal protein L32 [K02911]
- rpmG (STMDT12_C37840): large subunit ribosomal protein L33 [K02913]
- rpmI (STMDT12_C13510): large subunit ribosomal protein L35 [K02916]
- rpmJ2 (STMDT12_C05330): large subunit ribosomal protein L36 [K02919]
- rpmJ1 (STMDT12_C34730): large subunit ribosomal protein L36 [K02919]
- rplD (STMDT12_C34930): large subunit ribosomal protein L4 [K02926]
- rplE (STMDT12_C34820): large subunit ribosomal protein L5 [K02931]
- rplF (STMDT12_C34790): large subunit ribosomal protein L6 [K02933]
- rplL (STMDT12_C42880): large subunit ribosomal protein L7/L12 [K02935]
- rplI (STMDT12_C45220): large subunit ribosomal protein L9 [K02939]
- rpsA (STMDT12_C09980): small subunit ribosomal protein S1 [K02945]
- rpsJ (STMDT12_C34950): small subunit ribosomal protein S10 [K02946]
- rpsK (STMDT12_C34710): small subunit ribosomal protein S11 [K02948]
- rpsL (STMDT12_C35020): small subunit ribosomal protein S12 [K02950]
- rpsM (STMDT12_C34720): small subunit ribosomal protein S13 [K02952]
- rpsN (STMDT12_C34810): small subunit ribosomal protein S14 [K02954]
- rpsO (STMDT12_C33400): small subunit ribosomal protein S15 [K02956]
- rpsP (STMDT12_C27300): small subunit ribosomal protein S16 [K02959]
- rpsQ (STMDT12_C34850): small subunit ribosomal protein S17 [K02961]
- rpsR (STMDT12_C45210): small subunit ribosomal protein S18 [K02963]
- rpsS (STMDT12_C34900): small subunit ribosomal protein S19 [K02965]
- rpsB (STMDT12_C02170): small subunit ribosomal protein S2 [K02967]
- rpsT (STMDT12_C00440): small subunit ribosomal protein S20 [K02968]
- rpsU (STMDT12_C32680): small subunit ribosomal protein S21 [K02970]
- rpsC (STMDT12_C34880): small subunit ribosomal protein S3 [K02982]
- rpsD (STMDT12_C34700): small subunit ribosomal protein S4 [K02986]
- rpsE (STMDT12_C34770): small subunit ribosomal protein S5 [K02988]
- rpsF (STMDT12_C45190): small subunit ribosomal protein S6 [K02990]
- rpsG (STMDT12_C35010): small subunit ribosomal protein S7 [K02992]
- rpsH (STMDT12_C34800): small subunit ribosomal protein S8 [K02994]
- rpsI (STMDT12_C34020): small subunit ribosomal protein S9 [K02996]

The pathway described above: Ribosome - Salmonella enterica subsp. enterica serovar Typhimurium T000240
KEGG pathway sem03010
Class: Genetic Information Processing > Translation
